Path2Models BMID000000142758: Streptomycin biosynthesis
Organism: Streptococcus salivarius (strain 57.I)
7 reactions and 7 genes.
The model assigns no subsystems; reactions are grouped by the KEGG pathway of their KEGG reaction, so a group may be only a fragment of its pathway. Arrows are two-way because the pipeline did not curate directions.

- H(+) + beta-D-glucose 6-phosphate(2-) + ADP ⇌ ATP + D-glucopyranose in the intracellular. ATP:D-glucose 6-phosphotransferase (EC 2.7.1.1, 2.7.1.2), encoded by Ssal_01383.
- H2O + 1D-myo-inositol 3-phosphate(2-) ⇌ myo-inositol + phosphate in the intracellular. 1D-myo-Inositol 3-phosphate phosphohydrolase (EC 3.1.3.25), encoded by Ssal_01099.
- H(+) + dTDP-4-dehydro-6-deoxy-L-mannose(2-) + NADPH ⇌ NADP(+) + dTDP-6-deoxy-beta-L-mannose in the intracellular. dTDP-6-deoxy-L-talose:NADP+ 4-oxidoreductase (EC 1.1.1.133, 1.1.1.134), encoded by Ssal_00595.
- dTDP-4-dehydro-6-deoxy-L-mannose(2-) ⇌ dTDP-4-dehydro-6-deoxy-alpha-D-glucose in the intracellular. dTDP-4-dehydro-6-deoxy-D-glucose 3,5-epimerase (EC 5.1.3.13), encoded by Ssal_01338.
- H2O + dTDP-4-dehydro-6-deoxy-alpha-D-glucose ⇌ dTDP-alpha-D-glucose in the intracellular. dTDPglucose 4,6-hydro-lyase (EC 4.2.1.46), encoded by Ssal_01337.
- H(+) + diphosphate(3-) + dTDP-alpha-D-glucose ⇌ H(+) + dTTP(3-) + alpha-D-glucose 1-phosphate(2-) in the intracellular. dTTP:alpha-D-glucose-1-phosphate thymidylyltransferase (EC 2.7.7.24, 2.7.7.33), encoded by Ssal_01339.
- beta-D-glucose 6-phosphate(2-) ⇌ alpha-D-glucose 1-phosphate(2-) in the intracellular. alpha-D-Glucose 1-phosphate 1,6-phosphomutase (EC 5.4.2.2, 5.4.2.5), encoded by Ssal_00935.